Cardiolipin Biosynthesis CL(12:0/i-13:0/i-17:0/a-25:0) (SMP0267850)

Organism: Mus musculus
Category: Metabolite Pathway / Metabolic

Reactions among these elements
1. Dihydroxyacetone phosphate + NADH => Glycerol 3-phosphate + NAD; catalysed by Glycerol-3-phosphate dehydrogenase [NAD(+)], cytoplasmic (Gpd1)
2. Lauroyl-CoA + Glycerol 3-phosphate => Coenzyme A + LysoPA(12:0/0:0); catalysed by Glycerol-3-phosphate acyltransferase (Gpam), glycerol-3-phosphate acyltransferase

Proteins
Glycerol-3-phosphate dehydrogenase [NAD(+)], cytoplasmic (Gpd1, P13707); Glycerol-3-phosphate dehydrogenase [NAD(+)], cytoplasmic (Gpd1, Q5DTS5); 1-Acyl-sn-glycerol-3-phosphate acyltransferase epsilon (Agpat5, Q9D1E8); 1-acyl-sn-glycerol-3-phosphate acyltransferase epsilon (Agpat5, Q8CGN6); Phosphatidate cytidylyltransferase 2 (Cds2, Q99L43); Phosphatidate cytidylyltransferase 2 (Cds2, Q6NSU1); CDP-diacylglycerol--glycerol-3-phosphate 3-phosphatidyltransferase, mitochondrial (Pgs1, Q8BHF7); CDP-diacylglycerol--glycerol-3-phosphate 3-phosphatidyltransferase, mitochondrial (Pgs1, Q8R4R7); Phosphatidylglycerophosphatase and protein-tyrosine phosphatase 1 (Ptpmt1, Q66GT5); Phosphatidylglycerophosphatase and protein-tyrosine phosphatase 1 (Ptpmt1, Q9D622); Glycerol-3-phosphate acyltransferase; Cardiolipin synthase

Genes in the diagram
Gpam, Crls1

Metabolites
CDP-DG(i-17:0/a-25:0); Coenzyme A; Cytidine monophosphate; Cytidine triphosphate; Dihydroxyacetone phosphate; Glycerol 3-phosphate; Hydrogen Ion; Isotridecanoyl-CoA; Lauroyl-CoA; LysoPA(12:0/0:0); NAD; NADH; PG(16:0/16:0); Phosphate; Pyrophosphate; Water

Summary
Cardiolipin (CL) is an important component of the inner mitochondrial membrane where it constitutes about 20% of the total lipid composition. It is essential for the optimal function of numerous enzymes that are involved in mitochondrial energy metabolism (Wikipedia). Cardiolipin biosynthesis occurs mainly in the mitochondria, but there also exists an alternative synthesis route for CDP-diacylglycerol that takes place in the endoplasmic reticulum. This second route may supplement this pathway. All membrane-localized enzymes are coloured dark green in the image. First, dihydroxyacetone phosphate (or glycerone phosphate) from glycolysis is used by the cytosolic enzyme glycerol-3-phosphate dehydrogenase [NAD(+)] to synthesize sn-glycerol 3-phosphate. Second, the mitochondrial outer membrane enzyme glycerol-3-phosphate acyltransferase esterifies an acyl-group to the sn-1 position of sn-glycerol 3-phosphate to form 1-acyl-sn-glycerol 3-phosphate (lysophosphatidic acid or LPA). Third, the enzyme 1-acyl-sn-glycerol-3-phosphate acyltransferase converts LPA into phosphatidic acid (PA or 1,2-diacyl-sn-glycerol 3-phosphate) by esterifying an acyl-group to the sn-2 position of the glycerol backbone. PA is then transferred to the inner mitochondrial membrane to continue cardiolipin synthesis. Fourth, magnesium-dependent phosphatidate cytidylyltransferase catalyzes the conversion of PA into CDP-diacylglycerol. Fifth, CDP-diacylglycerol--glycerol-3-phosphate 3-phosphatidyltransferase synthesizes phosphatidylglycerophosphate (PGP). Sixth, phosphatidylglycerophosphatase and protein-tyrosine phosphatase dephosphorylates PGP to form phosphatidylglycerol (PG). Last, cardiolipin synthase catalyzes the synthesis of cardiolipin by transferring a phosphatidyl group from a second CDP-diacylglycerol to PG. It requires a divalent metal cation cofactor.

References
PMID 3027100, PMID 3755721, PMID 3015943, PMID 1721057, PMID 16682971, PMID 16141072